Valine, leucine and isoleucine degradation - Wolbachia endosymbiont of Drosophila willistoni
KEGG pathway wenw00280
Organism: Wolbachia endosymbiont of Drosophila willistoni (Prokaryotes > Bacteria > Alphaproteobacteria > Wolbachia)
Derived from the reference map by orthology, which does not show that the pathway is active here.
Only part of this genome's gene assignments is listed here.
Class: Metabolism > Amino acid metabolism

Reactions:
Enzyme N6-(dihydrolipoyl)lysine => Enzyme N6-(lipoyl)lysine. Enzyme N6-(dihydrolipoyl)lysine + NAD+ <=> Enzyme N6-(lipoyl)lysine + NADH + H+ (R07618, EC 1.8.1.4). Catalysed by dihydrolipoyl dehydrogenase: lpdA (ABL518_04600), lpdA (ABL518_05685).
